A KEGG organism pathway
Organism: Xylella fastidiosa Hib4 (Prokaryotes > Bacteria > other Gammaproteobacteria > Xylella)
Derived from the reference map by orthology, which does not show that the pathway is active here.

Interactions and regulation (reference wiring, genes placed by orthology):
* Orthophosphate is linked to phoR (relation type not given).
* phoR activates phoB by phosphorylation.
* phoB induces expression of XFHB_02680 [ALP].
* Magnesium cation is linked to XFHB_01600 [phoQ] (relation type not given).
* XFHB_01600 [phoQ] activates XFHB_01595 [phoP] by phosphorylation.
* Polymyxin B is linked to XFHB_01600 [phoQ] (relation type not given).
* XFHB_01375 [tctE] activates XFHB_01370 [tctD] by phosphorylation.
* Nitrogen is linked to XFHB_06085 [glnL] (relation type not given).
* XFHB_06085 [glnL] activates ntrC by phosphorylation.
* ntrC induces expression of glnA.
* XFHB_11910 [pilS] activates XFHB_11905 [pilR] by phosphorylation.
* The complex of XFHB_05585 [pilJ] + XFHB_05590 [chpA] + XFHB_05580 [pilI] activates XFHB_05575 [pilG] and pilH by phosphorylation.
* XFHB_05590 [chpA] activates XFHB_05595 [chpB] by phosphorylation.
* XFHB_05595 [chpB] inhibits XFHB_05585 [pilJ] by demethylation.
* XFHB_07270 [algZ]/XFHB_07805 [algZ] activates XFHB_07265 [algR]/XFHB_07800 [algR] by phosphorylation.
* cis-11-Methyl-2-dodecenoic acid/12-Methyltetradecanoic acid is linked to XFHB_10000 [rpfC] (relation type not given).
* XFHB_10000 [rpfC] activates XFHB_10005 [rpfG] by phosphorylation.
* XFHB_10000 [rpfC] dissociates from XFHB_09995 [rpfF].
* XFHB_12050 [regB] activates XFHB_12055 [regA] by phosphorylation.
* XFHB_12055 [regA] induces expression of petA.

Genes:
* petA (XFHB_10825): ubiquinol-cytochrome C reductase [K00411; EC 7.1.1.8]
* XFHB_02680: alkaline phosphatase [K01077; EC 3.1.3.1]
* XFHB_11215: endoglucanase [K01179; EC 3.2.1.4]
* XFHB_12560: cellulase [K01179; EC 3.2.1.4]
* XFHB_07285: beta-lactamase [K01467; EC 3.5.2.6]
* XFHB_07820: beta-lactamase [K01467; EC 3.5.2.6]
* glnA (XFHB_06115): glutamine synthetase [K01915; EC 6.3.1.2]
* XFHB_03255: polysaccharide export protein [K01991]
* pstS (XFHB_08195): phosphate ABC transporter substrate-binding protein PstS [K02040]
* XFHB_08980: cytochrome oxidase assembly protein [K02259; EC 1.17.99.9]
* dnaA (XFHB_00005): chromosomal replication initiator protein [K02313]
* XFHB_05575: pilus assembly protein PilG [K02657]
* pilH (XFHB_01825): chemotaxis protein CheY [K02658]
* XFHB_05580: twitching motility protein PilI [K02659]
* XFHB_05585: twitching motility protein PilJ [K02660]
* XFHB_11905: chemotaxis protein CheY [K02667]
* XFHB_11910: ATPase [K02668; EC 2.7.13.3]
* csrA (XFHB_00495): carbon storage regulator [K03563]
* XFHB_01175: heat-shock protein [K04771; EC 3.4.21.107]
* XFHB_08655: peptidase S1 [K04771; EC 3.4.21.107]
* XFHB_05590: chemotaxis protein [K06596]
* XFHB_05595: glutamate methyltransferase [K06597]
* XFHB_05600: chemosensory pili system protein ChpC [K06598]
* XFHB_00325: fimbrial biogenesis outer membrane usher protein [K07347]
* phoR (XFHB_12105): histidine kinase [K07636; EC 2.7.13.3]
* XFHB_01600: ATPase [K07637; EC 2.7.13.3]
* XFHB_01375: histidine kinase [K07649; EC 2.7.13.3]
* phoB (XFHB_12110): transcriptional regulator PhoB [K07657]
* XFHB_01595: transcriptional regulator [K07660]
* sirA (XFHB_12180): response regulator [K07689]
* XFHB_06085: histidine kinase [K07708; EC 2.7.13.3]
* ntrC (XFHB_06090): chemotaxis protein CheY [K07712]
* XFHB_01370: transcriptional regulator [K07774]
* XFHB_03215: efflux RND transporter permease subunit [K07788]
* XFHB_03210: efflux RND transporter permease subunit [K07789]
* XFHB_03220: efflux RND transporter periplasmic adaptor subunit [K07799]
* XFHB_07270: histidine kinase [K08082; EC 2.7.13.3]
* XFHB_07805: histidine kinase [K08082; EC 2.7.13.3]
* XFHB_07265: chemotaxis protein CheY [K08083]
* XFHB_07800: chemotaxis protein CheY [K08083]
* XFHB_03435: ABC transporter permease [K09696]
* XFHB_03430: ATP-binding cassette domain-containing protein [K09697; EC 7.2.2.4]
* XFHB_10000: ATPase [K10715; EC 2.7.13.3]
* crp (XFHB_04540): CRP/FNR family transcriptional regulator, cyclic AMP receptor protein [K10914]
* XFHB_10540: dicarboxylate/amino acid:cation symporter [K11103]
* XFHB_12085: TolC family outer membrane protein [K12340]
* XFHB_10005: cation tolerance protein CutA [K13815]
* XFHB_09995: enoyl-CoA hydratase [K13816]
* mprF (XFHB_07205): membrane protein [K14205; EC 2.3.2.3]
* mprF (XFHB_07740): membrane protein [K14205; EC 2.3.2.3]
* XFHB_12050: histidine kinase [K15011; EC 2.7.13.3]
* XFHB_12055: chemotaxis protein CheY [K15012]
* XFHB_09335: 1,4-beta-cellobiosidase [K19668; EC 3.2.1.91]
* XFHB_03565: phosphotyrosine protein phosphatase [K25307; EC 3.1.3.48]

The pathway described above: Two-component system - Xylella fastidiosa Hib4
KEGG pathway xfh02020
Class: Environmental Information Processing > Signal transduction
